Pathway: Dioxin degradation - Geobacillus sp. GHH01
KEGG pathway ggh00621
Organism: Geobacillus sp. GHH01 (Prokaryotes > Bacteria > Bacilli > Geobacillus)
Derived from the reference map by orthology, which does not show that the pathway is active here.
Class: Metabolism > Xenobiotics biodegradation and metabolism

Dioxins and dioxin-like compounds, including PCDDs, PCDFs and PCBs, are persistent organic pollutants (POPs) that are resistant to environmental degradation. However, POPs can be degraded by certain microorganisms with acquisition of a novel set of enzymes, such as biphenyl degradation by Paraburkholderia xenovorans LB400 involving four novel enzymes encoded in operon-like structures. DDT, another POP, and carbazol are also known to be degraded in similar pathways.

## Reactions
2-Hydroxy-2,4-pentadienoate => 4-Hydroxy-2-oxopentanoate. 2-Hydroxy-2,4-pentadienoate + H2O <=> 4-Hydroxy-2-oxopentanoate (R02601, EC 4.2.1.80). Catalysed by 2-keto-4-pentenoate hydratase: GHH_c14820.
4-Hydroxy-2-oxopentanoate => Pyruvate + Acetaldehyde. Acetaldehyde + Pyruvate <=> 4-Hydroxy-2-oxopentanoate (R00750, EC 4.1.3.39). Catalysed by 4-hydroxy-2-oxovalerate/4-hydroxy-2-oxohexanoate aldolase: pheE (GHH_c14840).
Acetaldehyde => Acetyl-CoA. Acetaldehyde + CoA + NAD+ <=> Acetyl-CoA + NADH + H+ (R00228, EC 1.2.1.10). Catalysed by acetaldehyde dehydrogenase: pheF (GHH_c14830).
2-Hydroxymuconate <=> gamma-Oxalocrotonate (R03966, EC 5.3.2.6). Catalysed by 4-oxalocrotonate tautomerase: GHH_c14860, ywhB (GHH_c35040).
gamma-Oxalocrotonate => 2-Hydroxy-2,4-pentadienoate. gamma-Oxalocrotonate <=> 2-Hydroxy-2,4-pentadienoate + CO2 (R02602, EC 4.1.1.77). Catalysed by 2-oxo-3-hexenedioate decarboxylase: GHH_c14850.
